# Degradation of aromatic compounds - Methylocystis hydrogenophila
KEGG pathway msc01220
Organism: Methylocystis hydrogenophila (Prokaryotes > Bacteria > Alphaproteobacteria > Methylocystis)
The steps and any description are KEGG's general ones. This genome's genes are matched to them by orthology.
Class: Pathway map

Microorganisms are known to be capable of degrading diverse chemical substances including man-made chemicals in the environment that are mostly aromatic compounds. This diagram illustrates combination patterns of reaction modules for biodegradation of aromatic compounds, consisting of three main types of ring dihydroxylation modules, followed by meta- or ortho-cleavage modules, together with an optional preprocessing module for converting methyl group to carboxyl group on the aromatic ring.

## Reactions
Toluene => Benzyl alcohol. Benzyl alcohol + 2 Oxidized ferredoxin + H2O <=> Toluene + Oxygen + 2 Reduced ferredoxin + 2 H+ (R02550, EC 1.14.15.26, 1.14.13.-). Catalysed by toluene monooxygenase system ferredoxin subunit: BN69_2679.
2-Carboxy-2,5-dihydro-5-oxofuran-2-acetate => 2-Oxo-2,3-dihydrofuran-5-acetate. 2-Carboxy-2,5-dihydro-5-oxofuran-2-acetate <=> 2-Oxo-2,3-dihydrofuran-5-acetate + CO2 (R03470, EC 4.1.1.44). Catalysed by 4-carboxymuconolactone decarboxylase: BN69_2731.
Toluene => 3-Cresol. Toluene + Oxygen + NADPH + H+ <=> 3-Cresol + NADP+ + H2O (R03562, EC 1.14.13.-). Catalysed by toluene monooxygenase system ferredoxin subunit: BN69_2679.
Toluene => 4-Cresol. Toluene + NADH + H+ + Oxygen <=> 4-Cresol + NAD+ + H2O (R05666, EC 1.14.13.236). Catalysed by toluene monooxygenase system ferredoxin subunit: BN69_2679.
1-Hydroxymethylnaphthalene => 1-Naphthaldehyde. 1-Hydroxymethylnaphthalene + NAD+ <=> 1-Naphthaldehyde + NADH + H+ (R06917, EC 1.1.1.1). Catalysed by alcohol dehydrogenase, propanol-preferring: BN69_0762.
(2-Naphthyl)methanol => 2-Naphthaldehyde. (2-Naphthyl)methanol + NAD+ <=> 2-Naphthaldehyde + NADH + H+ (R06927, EC 1.1.1.1). Catalysed by alcohol dehydrogenase, propanol-preferring: BN69_0762.

## Modules complete in this genome
Methane oxidation, methanotroph, methane => formaldehyde (M00174)
